AGORA2 Escherichia coli E101: Nucleotide interconversion
Organism: Escherichia coli E101
86 reactions and 73 genes.

reaction | equation | compartment | EC | gene rule | PMID
2,3-Cyclic UMP 3-nucleotidohydrolase | 2,3-cyclic UMP(1-) + H2O -> 3-UMP(2-) + H+ | cytosol | 3.1.4.16 | ESOG_RS22990 | -
2,3-Cyclic CMP 3-nucleotidohydrolase | 2,3-Cyclic CMP + H2O -> 3-cmp + H+ | cytosol | 3.1.4.16 | ESOG_RS22990 | -
2,3-Cyclic AMP 3-nucleotidohydrolase | 2,3-Cyclic AMP + H2O -> 3-AMP(2-) + H+ | cytosol | 3.1.4.16 | ESOG_RS22990 | -
2,3-Cyclic GMP 3-nucleotidohydrolase | 2,3-Cyclic GMP + H2O -> 3-GMP + H+ | cytosol | 3.1.4.16 | ESOG_RS22990 | -
Adenylate Kinase | AMP + ATP <-> 2 ADP | cytosol | 2.7.4.3 | 550685.3.2857_17.peg | -
Adentylate Kinase (GTP) | AMP + GTP <-> ADP + GDP | cytosol | 2.7.4.10, 2.7.4.4 | 550685.3.2857_17.peg | -
Adenylate Cyclase | ATP -> 3,5-cyclic AMP(1-) + Diphosphate | cytosol | 4.6.1.1 | (ESOG_RS04840 or ESOG_RS17680 or WP_000281680.1) or (WP_000281680.1 or ESOG_RS17680 or ESOG_RS04840) | -
3, 5-Cyclic-Nucleotide Phosphodiesterase | 3,5-cyclic AMP(1-) + H2O -> AMP + H+ | cytosol | 3.1.4.17, 3.1.4.53 | ESOG_RS17600 | -
ADPribose Diphosphatase | ADPribose + H2O -> AMP + 2 H+ + alpha-D-Ribose 5-phosphate | cytosol | 3.6.1.13 | ESOG_RS17610 or WP_000917117.1 | -
AMP nucleosidase | AMP + H2O -> Adenine + alpha-D-Ribose 5-phosphate | cytosol | 3.2.2.4 | ESOG_RS00590 or WP_001060214.1 | -
adenine deaminase | Adenine + H2O + H+ -> Hypoxanthine + Ammonium | cytosol | 3.5.4.2 | ESOG_RS05945 or WP_001065723.1 | -
hypoxanthine dehydrogenase | H2O + Hypoxanthine + NAD+ -> H+ + NADH + Xanthine | cytosol | 1.17.1.4 | ESOG_RS10695 or ESOG_RS14780 or ESOG_RS14785 or ESOG_RS14790 | -
Purine-Nucleoside Phosphorylase (Xanthosine) | phosphate + xanthosine <-> alpha-D-Ribose 1-phosphate + Xanthine | cytosol | 2.4.2.-, 2.4.2.1 | ESOG_RS23765 or WP_000224879.1 | -
Purine-Nucleoside Phosphorylase (Adenosine) | Adenosine + phosphate <-> Adenine + alpha-D-Ribose 1-phosphate | cytosol | 2.4.2.1 | ESOG_RS23765 or WP_000224879.1 | -
Ap4A hydrolase | P(1),P(4)-bis(5-adenosyl) tetraphosphate(4-) + H2O -> 2 ADP + 2 H+ | cytosol | 3.6.1.41 | ESOG_RS14005 | -
3, 5-Bisphosphate Nucleotidase | H2O + adenosine 3,5-bismonophosphate(4-) -> AMP + phosphate | cytosol | 3.1.3.7, 3.1.3.97 | ESOG_RS22995 | -
3,5-Cyclic-nucleotide 5-nucleotidohydrolase | 3,5-Cyclic nucleotide + H2O <-> Nucleoside 5-phosphate | cytosol | - | ESOG_RS17600 | -
ATPcytidine 5-Phosphotransferase | ATP + Cytidine -> ADP + CMP + H+ | cytosol | 2.7.1.213, 2.7.1.48 | ESOG_RS15750 or WP_001295424.1 or (ESOG_RS14420 or WP_000808379.1) | -
cytidine kinase (GTP) | Cytidine + GTP -> CMP + GDP + H+ | cytosol | 2.7.1.213, 2.7.1.48 | ESOG_RS15750 or WP_001295424.1 or (WP_000808379.1 or ESOG_RS14420) | -
Cytidylate Kinase (CMP) | ATP + CMP <-> ADP + CDP | cytosol | 2.7.4.14, 2.7.4.25 | ESOG_RS20055 or WP_000125022.1 | -
adenylate kinase (CTP) | AMP + CTP <-> ADP + CDP | cytosol | - | 550685.3.2857_17.peg | -
Nucleoside-Diphosphate Kinase (ATP:CDP) | ATP + CDP <-> ADP + CTP | cytosol | 2.7.4.6 | ESOG_RS07920 or WP_000963837.1 | -
dCTP deaminase | CTP + H2O + H+ -> Ammonium + UTP | cytosol | 3.5.4.13 | WP_001234767.1 or ESOG_RS15755 | -
CTP Synthase (NH3) | ATP + Ammonium + UTP -> ADP + CTP + 2 H+ + phosphate | cytosol | 6.3.4.2 | ESOG_RS14305 or (ESOG_RS18255 or WP_000207678.1) | -
ribonucleoside-triphosphate reductase (CTP) | CTP + Reduced thioredoxin -> dCTP + H2O + Oxidized thioredoxin | cytosol | 1.17.4.2 | ESOG_RS23105 | -
adenylate kinase (dCTP) | AMP + dCTP <-> ADP + dCDP | cytosol | - | 550685.3.2857_17.peg | -
Cytidylate Kinase (dCMP) | ATP + dCMP <-> ADP + dCDP | cytosol | 2.7.4.13, 2.7.4.14, 2.7.4.25 | ESOG_RS20055 or WP_000125022.1 | -
Nucleoside-Diphosphate Kinase (ATP:dCDP) | ATP + dCDP <-> ADP + dCTP | cytosol | 2.7.4.6 | ESOG_RS07920 or WP_000963837.1 | -
dCTP deaminase | dCTP + H2O + H+ -> dUTP + Ammonium | cytosol | 3.5.4.13 | ESOG_RS15755 or WP_001234767.1 | -
adenylate kinase (dUTP) | AMP + dUTP <-> ADP + dUDP | cytosol | - | 550685.3.2857_17.peg | -
Nucleoside-Diphosphate Kinase (ATP:dUDP) | ATP + dUDP <-> ADP + dUTP | cytosol | 2.7.4.6 | ESOG_RS07920 or WP_000963837.1 | -
ATP:dUMP Phosphotransferase | ATP + dUMP <-> ADP + dUDP | cytosol | 3.2.1.18 | ESOG_RS22395 or ESOG_RS05135 or WP_001295237.1 | -
UTPcytidine 5-phosphotransferase | Cytidine + UTP -> CMP + H+ + UDP | cytosol | 2.7.1.48 | ESOG_RS15750 or WP_001295424.1 or (ESOG_RS14420 or WP_000808379.1) | -
Nucleoside-Diphosphate Kinase (ATP:UDP) | ATP + UDP <-> ADP + UTP | cytosol | 2.7.4.6 | 550685.3.3368_16.peg | -
ribonucleoside-triphosphate reductase (UTP) | Reduced thioredoxin + UTP -> dUTP + H2O + Oxidized thioredoxin | cytosol | 1.17.4.2 | ESOG_RS23105 | -
Uridine triphosphate:AMP phosphotransferase | AMP + UTP <-> ADP + UDP | cytosol | 2.7.4.10 | 550685.3.2857_17.peg | -
Ribonucleoside-Diphosphate Reductase (CDP) | CDP + Reduced thioredoxin -> dCDP + H2O + Oxidized thioredoxin | cytosol | 1.17.4.1 | ESOG_RS12745 or (ESOG_RS06405 and ESOG_RS06400 and ESOG_RS06410) or ESOG_RS12740 | -
Deoxyguanylate Kinase (dGMP:ATP) | ATP + dGMP <-> ADP + dGDP | cytosol | 2.7.4.12, 2.7.4.13, 2.7.4.8 | (ESOG_RS22395 or ESOG_RS05135 or WP_001295237.1) or (ESOG_RS22395 or WP_001295237.1 or ESOG_RS05135) | -
adenylate kinase (dGTP) | AMP + dGTP <-> ADP + dGDP | cytosol | - | 550685.3.2857_17.peg | -
Nucleoside-Diphosphate Kinase (ATP:dGDP) | ATP + dGDP <-> ADP + dGTP | cytosol | 2.7.4.6 | ESOG_RS07920 or WP_000963837.1 | -
Nucleoside triphosphate tripolyhydrolase | dGTP + H2O -> Deoxyguanosine + triphosphate(5-) | cytosol | 3.1.5.1 | WP_000057067.1 | -
adenylate kinase (Inorganic triphosphate) | AMP + triphosphate(5-) <-> ADP + Diphosphate | cytosol | 2.7.4.3 | WP_001220233.1 or ESOG_RS10265 | -
Deoxyuridine Kinase (ATP:Deoxyuridine) | ATP + Deoxyuridine -> ADP + dUMP + H+ | cytosol | 2.7.1.145, 2.7.1.21 | (ESOG_RS04510 or WP_000068079.1) or WP_001173673.1 | -
Thymidylate Synthase | dUMP + 5,10-Methylenetetrahydrofolate -> 7,8-Dihydrofolate + dTMP | cytosol | 2.1.1.45 | 550685.3.1977_20.peg | -
DTMP Kinase | ATP + dTMP -> ADP + dTDP | cytosol | 2.7.4.12, 2.7.4.13, 2.7.4.9 | ESOG_RS19055 or WP_001257000.1 | -
adenylate kinase (dTTP) | AMP + dTTP <-> ADP + dTDP | cytosol | - | 550685.3.2857_17.peg | -
Nucleoside-Diphosphate Kinase (ATP:dTDP) | ATP + dTDP <-> ADP + dTTP | cytosol | 2.7.4.6 | ESOG_RS07920 or WP_000963837.1 | -
Deoxyuridine Phosphorylase | Deoxyuridine + phosphate <-> 2-Deoxy-D-ribose 1-phosphate + uracil | cytosol | 2.4.2.1, 2.4.2.2, 2.4.2.3, 2.4.2.4 | ESOG_RS23765 or WP_000224879.1 | -
guanosine-5-triphosphate,3-diphosphate diphosphatase | Guanosine 3-diphosphate 5-triphosphate + H2O -> H+ + phosphate + Guanosine 3,5-bis(diphosphate) | cytosol | 3.6.1.40 | WP_001295254.1 or ESOG_RS04980 | -
guanosine-3,5-bis(diphosphate) 3-diphosphatase | H2O + Guanosine 3,5-bis(diphosphate) -> GDP + Diphosphate | cytosol | 3.1.7.2 | ESOG_RS14325 or ESOG_RS05125 | -
Inosine hydrolase | H2O + Inosine -> Hypoxanthine + D-ribose | cytosol | 3.2.2.8 | (ESOG_RS14115 or ESOG_RS15290) or WP_001114548.1 | -
Nucleoside-Diphosphate Kinase (ATP:GDP) | ATP + GDP <-> ADP + GTP | cytosol | 2.7.4.6 | ESOG_RS07920 or WP_000963837.1 | -
Nucleoside-Diphosphate Kinase (ATP:DIDP) | ATP + dIDP <-> ADP + dITP(4-) | cytosol | 2.7.4.6 | WP_000963837.1 | -
ATP:nucleoside-phosphate phosphotransferase | ATP + Nucleoside phosphate <-> ADP + Nucleoside diphosphate | cytosol | - | ESOG_RS22395 or ESOG_RS05135 or WP_001295237.1 | -
5-Nucleotidase (dAMP) | dAMP(2-) + H2O -> 2-deoxyadenosine + phosphate | cytosol | 3.1.3.5, 3.1.3.89 | ESOG_RS10295 | -
Deoxyadenosine Deaminase | 2-deoxyadenosine + H2O + H+ -> Deoxyinosine + Ammonium | cytosol | 3.5.4.4 | ESOG_RS21060 or WP_000567483.1 | -
5-Nucleotidase (AMP) | AMP + H2O -> Adenosine + phosphate | cytosol | 3.1.3.5 | ESOG_RS10295 | -
Adenosine Kinase | Adenosine + ATP -> ADP + AMP + H+ | cytosol | 2.7.1.20, 2.7.1.74 | WP_001269520.1 or ESOG_RS13755 | -
5-Nucleotidase (dGMP) | dGMP + H2O -> Deoxyguanosine + phosphate | cytosol | 3.1.3.5, 3.1.3.89 | ESOG_RS10295 | -
3, 5-Cyclic-Nucleotide Phosphodiesterase | 3,5-cyclic GMP(1-) + H2O -> GMP + H+ | cytosol | 3.1.4.17, 3.1.4.35 | ESOG_RS17600 | -
Guanylate Kinase (GMP:ATP) | ATP + GMP <-> ADP + GDP | cytosol | 2.7.4.8 | (ESOG_RS22395 or ESOG_RS05135 or WP_001295237.1) or (ESOG_RS22395 or ESOG_RS05135 or WP_001295237.1) | -
guanylate kinase (GMPdATP) | dATP + GMP <-> dADP + GDP | cytosol | 2.7.4.8 | ESOG_RS22395 or WP_001295237.1 or ESOG_RS05135 | -
adenylate kinase (dATP) | AMP + dATP <-> ADP + dADP | cytosol | - | 550685.3.2857_17.peg | -
Nucleoside-Diphosphate Kinase (ATP:dADP) | ATP + dADP <-> ADP + dATP | cytosol | 2.7.4.6 | ESOG_RS07920 or WP_000963837.1 | -
ATP:AMP Phosphotransferase Ec:2.7.4.11 | ATP + dAMP(2-) <-> ADP + dADP | cytosol | 2.7.4.11 | WP_001220233.1 or ESOG_RS10265 | -
GMP Reductase | GMP + 2 H+ + NADPH -> IMP + NADP+ + Ammonium | cytosol | 1.7.1.7 | 550685.3.2137.peg | -
Adenylosuccinate Synthase | L-aspartate + GTP + IMP -> N6-(1,2-Dicarboxyethyl)-AMP + GDP + 2 H+ + phosphate | cytosol | 6.3.4.4 | 550685.3.242.peg | -
IMP Dehydrogenase | H2O + IMP + NAD+ -> H+ + NADH + Xanthosine 5-phosphate | cytosol | 1.1.1.205 | 550685.3.3379_19.peg | -
GMP Synthase | ATP + L-glutamine + H2O + Xanthosine 5-phosphate -> AMP + L-glutamate + GMP + 2 H+ + Diphosphate | cytosol | 6.3.5.2 | 550685.3.3378_17.peg | -
5-Nucleotidase (GMP) | GMP + H2O -> Guanosine + phosphate | cytosol | 3.1.3.5 | ESOG_RS10295 | -
Guanosine ribohydrolase | Guanosine + H2O -> Guanine + D-ribose | cytosol | 3.2.2.1 | ESOG_RS14115 or ESOG_RS15290 | -
guanosine kinase | ATP + Guanosine -> ADP + GMP + H+ | cytosol | 2.7.1.73 | ESOG_RS10280 | -
Guanosine Aminohydrolase | Guanosine + H2O + H+ <-> Ammonium + xanthosine | cytosol | 3.5.4.15 | ESOG_RS15960 | -
Xanthosine hydrolase | H2O + xanthosine -> D-ribose + Xanthine | cytosol | 3.2.2.8 | ESOG_RS15290 or ESOG_RS14115 | -
5-Nucleotidase (XMP) | H2O + Xanthosine 5-phosphate -> phosphate + xanthosine | cytosol | 3.1.3.5 | ESOG_RS10295 | -
Ribonucleoside-Diphosphate Reductase (ADP) | ADP + Reduced thioredoxin -> dADP + H2O + Oxidized thioredoxin | cytosol | 1.17.4.1 | ESOG_RS12745 or (ESOG_RS06410 and ESOG_RS06400 and ESOG_RS06405) or ESOG_RS12740 | -
Ribonucleoside-Diphosphate Reductase (GDP) | GDP + Reduced thioredoxin -> dGDP + H2O + Oxidized thioredoxin | cytosol | 1.17.4.1 | ESOG_RS12745 or (ESOG_RS06400 and ESOG_RS06410 and ESOG_RS06405) or ESOG_RS12740 | -
Ribonucleoside-Diphosphate Reductase (UDP) | Reduced thioredoxin + UDP -> dUDP + H2O + Oxidized thioredoxin | cytosol | 1.17.4.1 | ESOG_RS12745 or (ESOG_RS06410 and ESOG_RS06400 and ESOG_RS06405) or ESOG_RS12740 | -
ribonucleoside-triphosphate reductase (ATP) | ATP + Reduced thioredoxin -> dATP + H2O + Oxidized thioredoxin | cytosol | 1.17.4.2 | ESOG_RS23105 | -
ribonucleoside-triphosphate reductase (GTP) | GTP + Reduced thioredoxin -> dGTP + H2O + Oxidized thioredoxin | cytosol | 1.17.4.2 | ESOG_RS23105 | -
Sulfate Adenylyltransferase | ATP + H+ + sulfate -> 5-adenylyl sulfate(2-) + Diphosphate | cytosol | 2.7.7.4 | 550685.3.3757_9.peg or 550685.3.3758_10.peg | -
Adenylyl-Sulfate Kinase | 5-adenylyl sulfate(2-) + ATP -> ADP + H+ + Phosphoadenosine phosphosulfate | cytosol | 2.7.1.25 | 550685.3.3756.peg | -
Thymidine Kinase (ATP:Thymidine) | ATP + Thymidine -> ADP + dTMP + H+ | cytosol | 2.7.1.145, 2.7.1.21 | (WP_000068079.1 or ESOG_RS04510) or WP_001173673.1 | -
UMP Kinase | ATP + UMP <-> ADP + UDP | cytosol | 2.7.4.14, 2.7.4.22, 2.7.4.4 | (WP_001220233.1 or ESOG_RS10265) or (WP_001295237.1 or ESOG_RS05135 or ESOG_RS22395) | -
ITPcytidine 5-phosphotransferase | Cytidine + ITP(3-) -> CMP + H+ + IDP(3-) | cytosol | 2.7.4.14 | (WP_000125022.1 or ESOG_RS20055) or (ESOG_RS14420 or WP_000808379.1) | -
Nucleoside-Diphosphate Kinase (ATP:IDP) | ATP + IDP(3-) <-> ADP + ITP(3-) | cytosol | 2.7.4.6 | ESOG_RS07920 or WP_000963837.1 | -